Organism: Escherichia coli K-12
Category: Metabolite Pathway / Metabolic
Propagated by homology from SMP0641389

Description:
Phospholipids are membrane components in E. coli. The major phospholipids of E. coli are phosphatidylethanolamine, phosphatidylglycerol, and cardiolipin. All phospholipids contain sn-glycerol-3-phosphate esterified with fatty acids at the sn-1 and sn-2 positions. The reaction starts from a glycerone phosphate (dihydroxyacetone phosphate) produced in glycolysis. The glycerone phosphate is transformed into an sn-glycerol 3-phosphate (glycerol 3 phosphate) by NADPH-driven glycerol-3-phosphate dehydrogenase. sn-Glycerol 3-phosphate is transformed to a 1-acyl-sn-glycerol 3-phosphate (lysophosphatidic acid). This can be achieved by an sn-glycerol-3-phosphate acyltransferase that interacts either with a long-chain acyl-CoA or with an acyl-[acp]. The 1-acyl-sn-glycerol 3-phosphate is transformed into a 1,2-diacyl-sn-glycerol 3-phosphate (phosphatidic acid) through a 1-acylglycerol-3-phosphate O-acyltransferase. This compound is then converted into a CPD-diacylglycerol through a CTP phosphatidate cytididyltransferase. CPD-diacylglycerol can be transformed either into an L-1-phosphatidylserine or an L-1-phosphatidylglycerol-phosphate through a phosphatidylserine synthase or a phosphatidylglycerophosphate synthase, respectively. The L-1-phosphatidylserine transforms into L-1-phosphatidylethanolamine through a phosphatidylserine decarboxylase. On the other hand, L-1-phosphatidylglycerol-phosphate gets transformed into an L-1-phosphatidyl-glycerol through a phosphatidylglycerophosphatase. These 2 products combine to produce a cardiolipin and an ethanolamine. The L-1 phosphatidyl-glycerol can also interact with cardiolipin synthase resulting in a glycerol and a cardiolipin.

References:
PMID 8041620, PMID 9278503, PMID 16738553, PMID 10074094, PMID 6251087, PMID 6997313, PMID 1557036, PMID 2995358, PMID 2002065, PMID 9205837, PMID 3042771, PMID 7610040, PMID 2846511, PMID 8940025, PMID 9097039, PMID 2846510, PMID 8905232

Pathway: Cardiolipin Biosynthesis CL(12:0/i-19:0/12:0/i-19:0) (SMP0672777)